One subsystem of Frigoribacterium sp. Leaf8 (dtriadis/ModelSEEDpy), a genome-scale metabolic model of Frigoribacterium sp. Leaf8: 3 reactions and 3 genes.
The model file names no subsystems; reactions are grouped by the subsystem or pathway that their identifiers have in BiGG, VMH, KEGG or MetaCyc, so a group may be only a fragment of its pathway.

1. glutamate racemase, EC 5.1.1.3
   L-Glutamate ⇌ D-Glutamate  (cytosol)
   Genes: ASL10_RS03790 or ASL10_RS12890

2. UDP-N-acetylmuramoyl-L-alanine:D-glutamate ligase(ADP-forming), EC 6.3.2.9
   ATP + D-Glutamate + UDP-N-acetylmuramoyl-L-alanine → ADP + Phosphate + H+ + UDP-N-acetylmuramoyl-L-alanyl-D-glutamate  (cytosol)
   Genes: ASL10_RS05090

3. UDP-N-acetylmuramate:L-alanine ligase (ADP-forming), EC 6.3.2.8
   ATP + L-Alanine + UDP-MurNAc → ADP + Phosphate + H+ + UDP-N-acetylmuramoyl-L-alanine  (cytosol)

Subsystem: D-Glutamine and D-glutamate metabolism